Path2Models BMID000000141978: Selenocompound metabolism
Organism: Rickettsia akari (strain Hartford)
3 reactions and 3 genes.
The model assigns no subsystems; reactions are grouped by the KEGG pathway of their KEGG reaction, so a group may be only a fragment of its pathway. Arrows are two-way because the pipeline did not curate directions.

- 2 H(+) + 3 H2O + 3 NADP(+) + hydrogen selenide ⇌ 5 H(+) + selenous acid + 3 NADPH in the intracellular. Hydrogen selenide:NADP+ oxidoreductase (EC 1.8.1.2, 1.8.1.9), encoded by A1C_03335 or A1C_03465. KEGG R03596.
- diphosphate(3-) + AMP + Sem-tRNA(Met) ⇌ L-selenomethionine + ATP + tRNA(Met) in the intracellular. Selenomethionine:tRNAMet ligase (AMP-forming) (EC 6.1.1.10), encoded by A1C_05330. KEGG R04773.
- 2 H2O + 2 NADP(+) + methylselenol ⇌ 2 H(+) + Methylselenic acid + 2 NADPH in the intracellular. methaneselenol:NADP+ oxidoreductase (EC 1.8.1.9), encoded by A1C_03335 or A1C_03465. KEGG R09372.

Genes: A1C_03335, A1C_03465, A1C_05330